One subsystem of Model Exported from COBRA Toolbox (hongzhonglu/yeast_GEM_multi_omics_analysis), a genome-scale metabolic model of Saccharomyces cerevisiae S288C: 273 reactions.

Boundary reactions, cytoplasm, leaves the system: (1->3)-beta-D-glucan; (R)-carnitine; (R)-lactate; (R)-mevalonate; (R)-pantothenate; (R,R)-2,3-butanediol; (S)-3-methyl-2-oxopentanoate; (S)-lactate; (S)-malate; 1-(sn-glycero-3-phospho)-1D-myo-inositol; 1-acylglycerophosphocholine; 2'-deoxyadenosine; 2'-deoxyguanosine; 2'-deoxyinosine; 2'-deoxyuridine; 2-isopropylmalate; 2-methylbutanal; 2-methylbutanol; 2-methylbutyl acetate; 2-oxoglutarate; 2-phenylethanol; 3-methylbutanal; 4-aminobenzoate; 5-aminolevulinate; 5-formyltetrahydrofolic acid; 7,8-diaminononanoate; 8-amino-7-oxononanoate; 9H-xanthine; acetaldehyde; acetate; adenine; adenosine 3',5'-bismonophosphate; adenosine; allantoate; allantoin; trehalose; alpha-D-glucosamine 6-phosphate; biotin; carbon dioxide; choline; citrate; cytidine; cytosine; D-arabinose; D-fructose; D-galactose; D-galacturonate; D-glucitol; D-mannose; D-ribose; D-xylose; decanoate; deoxycytidine; dTTP; episterol; ergosterol; ethanol; ethanolamine; ethyl acetate; fecosterol; FMN; folate; formate; fumarate; gamma-aminobutyrate; glutathione disulfide; glutathione; glycerol; L-glycine; glycolaldehyde; glyoxylate; guanine; guanosine; hexadecanal; hypoxanthine; indol-3-ylacetaldehyde; inosine; isoamyl acetate; isoamylol; isobutanol; isobutyl acetate; isobutyraldehyde; L-alanine; L-arabinitol; L-arabinose; L-arginine; L-asparagine; L-aspartate; L-cysteine; L-glucitol; L-glutamate; L-glutamine; L-histidine; L-homoserine; L-isoleucine; L-leucine; L-lysine; L-methionine; L-phenylalanine; L-proline; L-serine; L-sorbose; L-threonine; L-tryptophan; L-tyrosine; L-valine; lanosterol; laurate; maltose; myo-inositol; N,N'-diformyldityrosine; nicotinate; NMN; octanoate; ornithine; oxaloacetate; palmitate; palmitoleate; pectin; phenethyl acetate; phenylacetaldehyde; putrescine; pyridoxine; pyruvate; riboflavin; S-adenosyl-L-methionine; S-methyl-L-methionine; sn-glycero-3-phosphocholine; spermidine; spermine; stearate; succinate; sucrose; sulphite; taurine; TDP; thiamine; TMP; thymidine; tryptophol; uracil; urea; uridine; xanthosine; xylitol; zymosterol; biomass; 14-demethyllanosterol; ergosta-5,7,22,24(28)-tetraen-3beta-ol; butyrate.
Boundary reactions, cytoplasm, leaves the system: hexanoate; oleate; myristate; raffinose; melibiose; cysteamine; methanol; Ala-Gly; 3-oxalomalate(3-); 6-O-alpha-D-glucopyranosyl-D-fructofuranose; 5-dehydro-D-gluconate; D-tagatose; turanose; D-glucose 6-phosphate; alpha-maltotriose; D-glucose 1-phosphate; methyl alpha-D-glucopyranoside; D-Glucosamine; glycerone; Ala-Gln; Ala-Leu; Gly-Gln; Ala-His; Gly-Asn; Ala-Glu; Gly-Met; Ala-Asp; Gly-Glu; Ala-Thr; Met-Ala; L-citrulline; 2-aminobutanoate; choline phosphate; glycerol 1-phosphate; 2-phospho-D-glyceric acid; GMP; 3-phospho-serine; O-phosphonatooxy-D-serine(2-); diphosphate; triphosphate; phosphoenolpyruvate; N(omega)-phospho-L-arginine; carbamoyl phosphate; O-phosphoethanolamine; cysteamine S-phosphate; guanosine 2'-monophosphate; glycerol 2-phosphate(2-); 3'-GMP; 2-phosphoglycolate; 6-phospho-D-gluconate; D-mannose 6-phosphate; 2',3'-cyclic GMP; O(4)-phospho-L-tyrosine; O-phospho-L-threonine; 3-phosphonato-D-glycerate(3-); adenosine 2'-phosphate; 3'-AMP; 2',3'-cyclic AMP; D-mannose 1-phosphate; AMP; N(alpha)-acetyl-L-methionine; L-Methionine S-oxide; 3-sulfino-L-alanine; N-acetyl-L-cysteine; L-cysteate; 2-hydroxyethane-1-sulfonate; acetoacetate; N-acetyl-L-glutamate; UMP; CMP; thymidine 5'-monophosphate; thymidine 3'-monophosphate; cytidine 2'-phosphate; uridine 2'-phosphate; 3'-UMP; 2',3'-cyclic CMP; 2',3'-cyclic UMP; ethyl hexanoate; ethyl octanoate; ethyl butanoate; hexyl acetate; ethyl decanoate; propanal; propanol; methional; methionol; (4-hydroxyphenyl)acetaldehyde; tyrosol; tyrosyl acetate; methionyl acetate; propyl acetate; ethyl propionate; hydrogen sulfide; alkanesulfonate; taurocholate; ethyl (2S)-lactate; ethyl (2R)-lactate; diethyl succinate; monoethyl succinate; ethyl benzoate; ethyl pyruvate; benzyl acetate; ethyl isobutyrate; ethyl 2-methylbutyrate.
Boundary reactions, cytoplasm, both ways: ammonium; D-glucose; H+; iron(2+); oxygen; phosphate; potassium; sodium; sulphate; H2O; chloride; Cu2(+); Mn(2+); Zn(2+); Mg(2+); Ca(2+).
Boundary reactions, cytoplasm, closed by default: bicarbonate; lipid backbone; lipid chain.

Subsystem: Exchange reaction